Terpenoid backbone biosynthesis in Escherichia coli KTE67
Subsystem of AGORA2 Escherichia coli KTE67, a genome-scale metabolic model of Escherichia coli KTE67, version 2.01. It holds 20 reactions and 17 genes.

- Glyceraldehyde 3-phosphate + H+ + Pyruvate -> CO2 + 1-deoxy-D-xylulose 5-phosphate in the cytosol. 1-deoxy-D-xylulose 5-phosphate synthase (EC 4.1.3.37), encoded by 1182674.3.1323.peg.
- 1-deoxy-D-xylulose 5-phosphate + H+ + NADPH <-> 2-C-methyl-D-erythritol 4-phosphate + NADP+ in the cytosol. 1-deoxy-D-xylulose reductoisomerase, reversible (EC 1.1.1.267), encoded by A1U7_RS17665 or WP_001560373.1.
- 2-C-methyl-D-erythritol 4-phosphate + CTP + H+ -> 4-(cytidine 5-diphospho)-2-C-methyl-D-erythritol + Diphosphate in the cytosol. 2-C-methyl-D-erythritol 4-phosphate cytidylyltransferase (EC 2.7.7.60), encoded by A1U7_RS05170 or WP_000246149.1.
- 4-(cytidine 5-diphospho)-2-C-methyl-D-erythritol + ATP -> 2-phospho-4-(cytidine 5-diphospho)-2-C-methyl-D-erythritol + ADP + H+ in the cytosol. 4-(cytidine 5-diphospho)-2-C-methyl-D-erythritol kinase (EC 2.7.1.148), encoded by A1U7_RS12410.
- 2-phospho-4-(cytidine 5-diphospho)-2-C-methyl-D-erythritol -> 2-C-methyl-D-erythritol 2,4-cyclodiphosphate + CMP in the cytosol. 2-C-methyl-D-erythritol 2,4-cyclodiphosphate synthase (EC 4.6.1.12), encoded by WP_001219237.1 or A1U7_RS05175.
- 2-C-methyl-D-erythritol 2,4-cyclodiphosphate + NADH -> 1-hydroxy-2-methyl-2-(E)-butenyl 4-diphosphate + H2O + NAD+ in the cytosol. 2C-methyl-D-erythritol 2,4 cyclodiphosphate dehydratase (EC 1.17.7.1), encoded by A1U7_RS06110.
- 1-hydroxy-2-methyl-2-(E)-butenyl 4-diphosphate + H+ + NADH -> Dimethylallyl diphosphate + H2O + NAD+ in the cytosol. 1-hydroxy-2-methyl-2-(E)-butenyl 4-diphosphate reductase (dmpp) (EC 1.17.1.2), encoded by A1U7_RS18410 or WP_001166395.1.
- Aspulvinone E + 2 Dimethylallyl diphosphate <-> Aspulvinone H + 2 Diphosphate in the cytosol. Dimethylallyl-diphosphate:aspulvinone-E dimethylallyltransferase, encoded by A1U7_RS20295.
- 1-hydroxy-2-methyl-2-(E)-butenyl 4-diphosphate + H+ + NADPH <-> Dimethylallyl diphosphate + H2O + NADP+ in the cytosol. 4-hydroxy-3-methylbut-2-enyl diphosphate reductase (NADP), reversible (EC 1.17.1.2), encoded by A1U7_RS18410 or WP_001166395.1.
- Dimethylallyl diphosphate + Leachianone G <-> Diphosphate + Sophoraflavanone G in the cytosol. dimethylallyl-diphosphate:leachianone-G 2-dimethylallyltransferase, encoded by A1U7_RS19545.
- Dimethylallyl diphosphate + Naringenin <-> Flavaprenin + Diphosphate in the cytosol. dimethylallyl-diphosphate:naringenin 8-dimethylallyltransferase, encoded by A1U7_RS20895 or WP_001305044.1.
- 1-hydroxy-2-methyl-2-(E)-butenyl 4-diphosphate + H+ + NADH -> H2O + Isopentenyl diphosphate + NAD+ in the cytosol. 1-hydroxy-2-methyl-2-(E)-butenyl 4-diphosphate reductase (ipdp) (EC 1.17.1.2), encoded by A1U7_RS18410 or WP_001166395.1.
- 2-trans,6-trans,10-trans-geranylgeranyl diphosphate(3-) + Isopentenyl diphosphate -> all-trans-Pentaprenyl diphosphate + Diphosphate in the cytosol. geranylgeranyltranstransferase (EC 2.5.1.81), encoded by A1U7_RS02090.
- Isopentenyl diphosphate + all-trans-Pentaprenyl diphosphate -> all-trans-Hexaprenyl diphosphate + Diphosphate in the cytosol. trans-pentaprenyltranstransferase (EC 2.5.1.90), encoded by A1U7_RS02090.
- all-trans-Hexaprenyl diphosphate + Isopentenyl diphosphate -> all-trans-Heptaprenyl diphosphate + Diphosphate in the cytosol. trans-hexaprenyltranstransferase (EC 2.5.1.30), encoded by A1U7_RS02090.
- all-trans-Heptaprenyl diphosphate + Isopentenyl diphosphate -> all-trans-Octaprenyl diphosphate + Diphosphate in the cytosol. all-trans-Heptaprenyltransferase (EC 2.5.1.90), encoded by A1U7_RS02090.
- Farnesyl diphosphate + 4 Isopentenyl diphosphate -> all-trans-Heptaprenyl diphosphate + 4 Diphosphate in the cytosol. prenyl transferase (EC 2.5.1.30), no gene assigned.
- 1-hydroxy-2-methyl-2-(E)-butenyl 4-diphosphate + H+ + NADPH -> H2O + Isopentenyl diphosphate + NADP+ in the cytosol. isopentenyl-diphosphateNAD(P)+ oxidoreductase (EC 1.17.1.2), encoded by A1U7_RS18410 or WP_001166395.1.
- H2O + O2 + Prenyl-L-cysteine -> L-cysteine + Hydrogen peroxide + Prenal in the cytosol. S-prenyl-L-cysteine:oxygen oxidoreductase, encoded by WP_001443156.1.
- 4-hydroxybenzoate + all-trans-Nonaprenyl diphosphate; solanesyl diphosphate <-> Nonaprenyl-4-hydroxybenzoate + Diphosphate in the cytosol. solanesyl-diphosphate:4-hydroxybenzoate nonaprenyltransferase, encoded by A1U7_RS20295.

Genes: A1U7_RS12410, A1U7_RS20295, A1U7_RS18410, WP_001166395.1, A1U7_RS17665, WP_001560373.1, 1182674.3.1323.peg, A1U7_RS02090, A1U7_RS19545, A1U7_RS06110, WP_001219237.1, A1U7_RS05175, A1U7_RS05170, WP_000246149.1, A1U7_RS20895, WP_001305044.1, WP_001443156.1